BC (cumbof/muODE): ethanol degradation II
Organism: an organism or community that the file does not name
46 reactions and 3 genes.

reaction | equation | compartment | EC | gene rule | PMID
2,5-dioxopentanoate:NADP+ 5-oxidoreductase | H2O + NADP + 2,5-Dioxopentanoate <-> 2 H+ + NADPH + 2-Oxoglutarate | cytosol | 1.2.1.3 | - | -
Ethanol:NAD+ oxidoreductase | NAD + Ethanol <-> H+ + NADH + Acetaldehyde | cytosol | 1.1.1.1 | CP022412_2_1127 | -
Acetaldehyde:NAD+ oxidoreductase | H2O + NAD + Acetaldehyde -> 2 H+ + NADH + Acetate | cytosol | 1.2.1.3 | - | -
Acetate:CoA ligase (AMP-forming) | ATP + CoA + Acetate -> H+ + AMP + PPi + Acetyl-CoA | cytosol | 6.2.1.1 | CP022412_2_1114 | -
ATP:acetate adenylyltransferase | ATP + Acetate -> PPi + Acetyl adenylate | cytosol | 6.2.1.1 | CP022412_2_1114 | -
acetyl adenylate:CoA acetyltransferase | CoA + Acetyl adenylate -> H+ + AMP + Acetyl-CoA | cytosol | 6.2.1.1 | CP022412_2_1114 | -
aldehyde dehydrogenase, putative / antiquitin, putative | H2O + NADP + Acetaldehyde -> 2 H+ + NADPH + Acetate | cytosol | 1.2.1.3 | - | -
3-aminopropanal:NAD+ oxidoreductase | 2 H+ + NADH + beta-Alanine <-> H2O + NAD + 3-Aminopropanal | cytosol | 1.2.1.3 | - | -
Glycerol:NAD+ oxidoreductase | NAD + Glycerol <-> H+ + NADH + D-Glyceraldehyde | cytosol | 1.1.1.21 | CP022412_2_1127 or CP022412_2_304 | -
D-Glyceraldehyde:NAD+ oxidoreductase | H2O + NAD + D-Glyceraldehyde -> 2 H+ + NADH + Glycerate | cytosol | 1.2.1.3 | - | -
4-Aminobutyraldehyde:NAD+ oxidoreductase | H2O + NADP + 4-Aminobutanal -> 2 H+ + NADPH + GABA | cytosol | 1.2.1.3 | - | -
Retinol:NAD+ oxidoreductase | NAD + Retinol <-> H+ + NADH + Retinal | cytosol | 1.1.1.1 | CP022412_2_1127 | -
(R)-Mevalonate:NAD+ oxidoreductase | NADH + Mevaldate -> NAD + Mevalonic acid | cytosol | 1.1.1.1 | CP022412_2_1127 | -
Propane-1,3-diol:NAD+ 1-oxidoreductase | H+ + NADH + Propanal <-> NAD + Optal | cytosol | 1.1.1.1 | CP022412_2_1127 | -
4-aminobutanal:NAD+ 1-oxidoreductase | H2O + NAD + 4-Aminobutanal -> 2 H+ + NADH + GABA | cytosol | 1.2.1.3 | - | -
Phenylethylalcohol:NAD+ oxidoreductase | NAD + 2-phenylethanol <-> H+ + NADH + alpha-Tolualdehyde | cytosol | 1.1.1.1 | CP022412_2_1127 | -
Indole-3-acetaldehyde:NAD+ oxidoreductase | H2O + NAD + Indoleacetaldehyde <-> 2 H+ + NADH + Indoleacetate | cytosol | 1.2.1.3 | - | -
2-Propyn-1-al:NAD+ oxidoreductase | H2O + NAD + 2-Propyn-1-al <-> 2 H+ + NADH + Propynoate | cytosol | 1.2.1.3 | - | -
D-Glucuronolactone:NAD+ oxidoreductase | 2 H2O + NAD + Glucurone -> 3 H+ + NADH + D-Glucarate | cytosol | 1.2.1.3 | - | -
4-Trimethylammoniobutanal:NAD+ 1-oxidoreductase | H2O + NAD + 4-Trimethylammoniobutanal <-> 2 H+ + NADH + gamma-butyrobetaine | cytosol | 1.2.1.3 | - | -
3,4-Dihydroxyphenylacetaldehyde:NAD+ oxidoreductase | H2O + NAD + Protocatechuatealdehyde <-> 2 H+ + NADH + Homoprotocatechuate | cytosol | 1.2.1.3 | - | -
(S)-Methylmalonate semialdehyde:NAD+ oxidoreductase | H2O + NAD + 3-Oxo-2-methylpropanoate <-> 2 H+ + NADH + Methylmalonate | cytosol | 1.2.1.3 | - | -
Imidazole acetaldehyde:NAD+ oxidoreductase | H2O + NAD + Imidazole acetaldehyde <-> 2 H+ + NADH + 4-Imidazoleacetate | cytosol | 1.2.1.3 | - | -
4-Hydroxyphenylethanol:NAD+ oxidoreductase | NAD + Tyrosol <-> H+ + NADH + 4-Hydroxyphenylacetaldehyde | cytosol | 1.1.1.1 | CP022412_2_1127 | -
rxn03282 | NAD + 5beta-Cholestane-3alpha,7alpha,26-triol <-> H+ + NADH + 3alpha,7alpha-Dihydroxy-5beta-cholestan-26-al | cytosol | 1.1.1.1 | CP022412_2_1127 | -
3alpha,7alpha-Dihydroxy-5beta-cholestan-26-al:NAD+ oxidoreductase | H2O + NAD + 3alpha,7alpha-Dihydroxy-5beta-cholestan-26-al <-> 2 H+ + NADH + 3alpha,7alpha-Dihydroxy-5beta-cholestanate | cytosol | 1.2.1.3 | - | -
3,4-Dihydroxyphenylethyleneglycol:NAD+ oxidoreductase | NAD + 3,4-Dihydroxyphenylethyleneglycol <-> H+ + NADH + 3,4-Dihydroxymandelaldehyde | cytosol | 1.1.1.1 | CP022412_2_1127 | -
3,4-Dihydroxymandelaldehyde:NAD+ oxidoreductase | H2O + NAD + 3,4-Dihydroxymandelaldehyde <-> 2 H+ + NADH + Dihydroxymandelic acid | cytosol | 1.2.1.3 | - | -
3-Methoxy-4-hydroxyphenylglycolaldehyde:NAD+ oxidoreductase | H2O + NAD + 3-Methoxy-4-hydroxyphenylglycolaldehyde <-> 2 H+ + NADH + Vanillylmandelic acid | cytosol | 1.2.1.3 | - | -
5-Hydroxyindoleacetaldehyde:NAD+ oxidoreductase | H2O + NAD + 5-Hydroxyindoleacetaldehyde <-> 2 H+ + NADH + 5-Hydroxyindoleacetate | cytosol | 1.2.1.3 | - | -
N4-Acetylaminobutanal:NAD+ oxidoreductase | H2O + NAD + N4-Acetylaminobutanal <-> 2 H+ + NADH + 4-Acetamidobutanoate | cytosol | 1.2.1.3 | - | -
Chloroacetaldehyde:NAD+ oxidoreductase | H2O + NAD + 2-Chloroethanal <-> 2 H+ + NADH + Chloroacetic acid | cytosol | 1.2.1.3 | - | -
3-Methylbutanol:NAD(P) oxidoreductase | NAD + Isoamyl alcohol <-> H+ + NADH + 3-Methylbutanal | cytosol | 1.1.1.1 | CP022412_2_1127 | -
Aldehyde:NAD+ oxidoreductase | H2O + NAD + Perillaldehyde <-> 2 H+ + NADH + Perillic acid | cytosol | 1.2.1.3 | - | -
1-hydroxymethylnaphthalene:NAD+ oxidoreductase | NAD + 1-Naphthalenemethanol <-> H+ + NADH + 1-Naphthaldehyde | cytosol | 1.1.1.1 | CP022412_2_1127 | -
(2-naphthyl)methanol:NAD+ oxidoreductase | NAD + (2-Naphthyl)methanol <-> H+ + NADH + 2-Naphthaldehyde | cytosol | 1.1.1.1 | CP022412_2_1127 | -
Trichloroethanol:NAD+ oxidoreductase | H+ + NADH + Chloral hydrate -> H2O + NAD + Trichloroethanol | cytosol | 1.1.1.1 | CP022412_2_1127 | -
1-octanal dehydrogenase (NAD+) | H2O + NAD + octanal <-> 2 H+ + NADH + octanoate | cytosol | 1.2.1.3 | - | -
fatty aldehyde dehydrogenase | H2O + NAD + 1-Octanal <-> 2 H+ + NADH + octanoate | cytosol | 1.2.1.3 | - | -
alcophosphamide:NAD+ oxidoreductase | H+ + NADH + Aldophosphamide <-> NAD + Alcophosphamide | cytosol | 1.1.1.1 | CP022412_2_1127 | -
2-phenyl-1,3-propanediol monocarbamate:NAD+ oxidoreductase | NAD + 2-Phenyl-1,3-propanediol monocarbamate <-> H+ + NADH + 3-Carbamoyl-2-phenylpropionaldehyde | cytosol | 1.1.1.1 | CP022412_2_1127 | -
4-hydroxy-5-phenyltetrahydro-1,3-oxazin-2-one:NAD+ oxidoreductase | NAD + 4-Hydroxy-5-phenyltetrahydro-1,3-oxazin-2-one <-> H+ + NADH + 5-Phenyl-1,3-oxazinane-2,4-dione | cytosol | 1.1.1.1 | CP022412_2_1127 | -
trans-3-Chloro-2-propene-1-ol:NAD+ oxidoreductase | NAD + trans-3-Chloro-2-propene-1-ol <-> H+ + NADH + 3-Chloroallyl aldehyde | cytosol | 1.1.1.1 | CP022412_2_1127 | -
cis-3-Chloro-2-propene-1-ol:NAD+ oxidoreductase | NAD + cis-3-Chloro-2-propene-1-ol <-> H+ + NADH + cis-3-Chloroallyl aldehyde | cytosol | 1.1.1.1 | CP022412_2_1127 | -
3-Butyn-1-al:NAD+ oxidoreductase | H2O + NAD + 3-Butyn-1-al <-> 2 H+ + NADH + 3-Butynoate | cytosol | 1.2.1.3 | - | -
ALDEHYDE DEHYDROGENASE | H2O + NAD + 2-Oxopropanal -> Pyruvate + 2 H+ + NADH | cytosol | 1.2.1.3 | - | -

Genes: CP022412_2_1114, CP022412_2_1127, CP022412_2_304